AGORA2 Acinetobacter baumannii NIPH 60: Others
Organism: Acinetobacter baumannii NIPH 60
4 reactions and 8 genes.

- Malonate + H+ => Acetate + CO2 in the cytosol. Malonate decarboxylase (EC 4.1.1.89), encoded by unknown genes and F961_RS15000 and F961_RS14995 and F961_RS15015 and F961_RS15005 and unknown gene.
- NADP+ + Protein dithiol <=> H+ + NADPH + Protein disulfide in the cytosol. NADPH protein-disulfide oxidoreductase, encoded by F961_RS08235.
- Ubiquinone-8 + Tricarballylate => cis-Aconitate + Ubiquinol-8 in the cytosol. Tricarballylate oxidase, encoded by F961_RS18735 and F961_RS18730.
- H2O + Peptide-L-methionine + Oxidized thioredoxin <=> Peptide-L-methionine (R)-S-oxide + Reduced thioredoxin in the cytosol. Peptide-methionine thioredoxin-disulfide S-oxidoreductase, encoded by F961_RS14785.

Genes: F961_RS15000, F961_RS14995, F961_RS15015, F961_RS15005, F961_RS08235, F961_RS18735, F961_RS18730, F961_RS14785